AGORA2 Pseudomonas mendocina DLHK: Glycerophospholipid metabolism (part 1 of 2)
Organism: Pseudomonas mendocina DLHK
181 reactions and 33 genes.
Reactions are grouped by the subsystem they have in other AGORA2 strains.

1. 14-methyl-hexa-decanoyl-ACP[acyl-carrier-protein] transferase, EC 2.3.1.180
   14-methyl-hexa-decanoyl-ACP + CoA <=> acyl carrier protein + fa12coa,Anteiso-C17:0 CoA Anteisoheptadecanoyl-CoA  (cytoplasm)
   Genes: A471_RS14410 or A471_RS06550
   MetaNetX MNXR53361

2. 2-methylbutanoyl-CoA[acyl-carrier-protein] transferase, EC 2.3.1.180
   2-methylbutanoyl-CoA(4-) + acyl carrier protein <=> 2-methylbutanoyl-ACP,2-methylbutyryl-ACP + CoA  (cytoplasm)
   Genes: A471_RS06550 or A471_RS14410
   MetaNetX MNXR53357

3. 12-methyl-tetra-decanoyl-ACP[acyl-carrier-protein] transferase, EC 2.3.1.180
   12-methyl-tetra-decanoyl-ACP + CoA <=> acyl carrier protein + fa4coa,Anteiso-C15:0 CoA Anteisopentadecanoyl-CoA  (cytoplasm)
   Genes: A471_RS06550 or A471_RS14410
   MetaNetX MNXR53360

4. 2-methylpropionyl-CoA[acyl-carrier-protein] transferase, EC 2.3.1.180
   acyl carrier protein + isobutyryl-CoA(4-) <=> 2-methylpropionyl-ACP,isobutyryl-ACP + CoA  (cytoplasm)
   Genes: A471_RS06550 or A471_RS14410
   MetaNetX MNXR53359

5. 14-methyl-pentadecanoyl-ACP[acyl-carrier-protein] transferase, EC 2.3.1.180
   14-methyl-pentadecanoyl-ACP + CoA <=> acyl carrier protein + fa6coa,Iso-C16:0 CoA Isohexadecanoyl-CoA  (cytoplasm)
   Genes: A471_RS14410 or A471_RS06550
   MetaNetX MNXR53365

6. 15-methyl-hexa-decanoyl-ACP[acyl-carrier-protein] transferase, EC 2.3.1.180
   15-methyl-hexa-decanoyl-ACP + CoA <=> acyl carrier protein + fa11coa, Iso-C17:0 CoA Isoheptadecanoyl-CoA  (cytoplasm)
   Genes: A471_RS06550 or A471_RS14410
   MetaNetX MNXR53363

7. 13-methyl-tetra-decanoyl-ACP[acyl-carrier-protein] transferase, EC 2.3.1.180
   13-methyl-tetra-decanoyl-ACP + CoA <=> acyl carrier protein + fa3coa,Iso-C15:0 CoA Isopentadecanoyl-CoA  (cytoplasm)
   Genes: A471_RS06550 or A471_RS14410
   MetaNetX MNXR53362

8. 12-methyl-tridecanoyl-ACP[acyl-carrier-protein] transferase, EC 2.3.1.180
   12-methyl-tridecanoyl-ACP + CoA <=> acyl carrier protein + fa1coa,Iso-C14:0 CoA Isotetradecanoyl-CoA  (cytoplasm)
   Genes: A471_RS14410 or A471_RS06550
   MetaNetX MNXR53364

9. 3-methylbutanoyl-CoA[acyl-carrier-protein] transferase, EC 2.3.1.180
   acyl carrier protein + Isovaleryl-CoA <=> 3-methylbutanoyl-ACP,isovaleryl-ACP + CoA  (cytoplasm)
   Genes: A471_RS14410 or A471_RS06550
   MetaNetX MNXR53358

10. hexadecanoyl-ACP[acyl-carrier-protein] transferase, EC 2.3.1.180
   CoA + Palmitoyl-ACP (n-C16:0ACP) <=> acyl carrier protein + Palmitoyl-CoA (n-C16:0CoA)  (cytoplasm)
   Genes: A471_RS14410 or A471_RS06550
   MetaNetX MNXR78083

11. stearyl-ACP[acyl-carrier-protein] transferase, EC 2.3.1.180
   CoA + Octadecanoyl-ACP (n-C18:0ACP) <=> acyl carrier protein + Stearoyl-CoA (n-C18:0CoA)  (cytoplasm)
   Genes: A471_RS14410 or A471_RS06550
   MetaNetX MNXR53368

12. tetradecanoyl-ACP[acyl-carrier-protein] transferase, EC 2.3.1.180
   CoA + Myristoyl-ACP (n-C14:0ACP) <=> acyl carrier protein + Tetradecanoyl-CoA (n-C14:0CoA)  (cytoplasm)
   Genes: A471_RS14410 or A471_RS06550
   MetaNetX MNXR53366

13. myristoyl-1-acylglycerol-3-phosphate O-acyltransferase, EC 2.3.1.51
   1-tetradecanoyl-sn-glycerol 3-phosphate + Tetradecanoyl-CoA (n-C14:0CoA) => CoA + 1,2-ditetradecanoyl-sn-glycerol 3-phosphate  (cytoplasm)
   Genes: A471_RS05665 or A471_RS03335 or A471_RS18005 or A471_RS05690 or A471_RS20945 or A471_RS12705
   MetaNetX MNXR94333

14. CDP-diacylglycerol synthetase (n-C14:0), EC 2.7.7.41
   CTP + H+ + 1,2-ditetradecanoyl-sn-glycerol 3-phosphate => CDP-1,2-ditetradecanoylglycerol + Diphosphate  (cytoplasm)
   Genes: A471_RS11665 or A471_RS05660
   MetaNetX MNXR82152

15. Phosphatidylglycerol synthase (n-C14:0), EC 2.7.8.5
   CDP-1,2-ditetradecanoylglycerol + Glycerol 3-phosphate => CMP + H+ + Phosphatidylglycerophosphate (ditetradecanoyl, n-C14:0)  (cytoplasm)
   Genes: A471_RS05685 or A471_RS02320
   MetaNetX MNXR69693

16. phosphatidylglycerol phosphate phosphatase (n-C14:0), EC 3.1.3.27
   H2O + Phosphatidylglycerophosphate (ditetradecanoyl, n-C14:0) => Phosphatidylglycerol (ditetradecanoyl, n-C14:0) + phosphate  (cytoplasm)
   Genes: A471_RS11220
   MetaNetX MNXR94243

17. myristoyl-cardiolipin synthase, EC 2.7.8.-
   2 Phosphatidylglycerol (ditetradecanoyl, n-C14:0) <=> cardiolipin (tetratetradecanoyl, n-C14:0) + Glycerol  (cytoplasm)
   Genes: A471_RS21850 or A471_RS00820 or A471_RS18040 or A471_RS04065
   MetaNetX MNXR94338

18. palmitoyl-cardiolipin synthase, EC 2.7.8.-
   2 Phosphatidylglycerol (dihexadecanoyl, n-C16:0) <=> cardiolipin (tetrahexadecanoyl, n-C16:0) + Glycerol  (cytoplasm)
   Genes: A471_RS00820 or A471_RS21850 or A471_RS04065 or A471_RS18040
   MetaNetX MNXR80553

19. stearoyl-cardiolipin synthase, EC 2.7.8.-
   2 Phosphatidylglycerol (dioctadecanoyl, n-C18:0) <=> cardiolipin (tetraoctadecanoyl, n-C18:0) + Glycerol  (cytoplasm)
   Genes: A471_RS18040 or A471_RS04065 or A471_RS00820 or A471_RS21850
   MetaNetX MNXR80555

20. anteisopentadecanoyl-cardiolipin synthase, EC 2.7.8.-
   2 Phosphatidylglycerol (12-methyl-tetradecanoyl, anteiso-C15) <=> cardiolipin (12-methyl-tetradecanoyl, anteiso-C15) + Glycerol  (cytoplasm)
   Genes: A471_RS04065 or A471_RS18040 or A471_RS00820 or A471_RS21850
   MetaNetX MNXR80560

21. anteisoheptadecanoyl-cardiolipin synthase, EC 2.7.8.-
   2 Phosphatidylglycerol (14-methyl-hexadecanoyl, anteiso-C17) <=> cardiolipin (14-methyl-hexadecanoyl, anteiso-C17) + Glycerol  (cytoplasm)
   Genes: A471_RS04065 or A471_RS18040 or A471_RS00820 or A471_RS21850
   MetaNetX MNXR80557

22. isotetradecanoyl-cardiolipin synthase, EC 2.7.8.-
   2 Phosphatidylglycerol (12-methyltridecanoyl, iso-C14) <=> cardiolipin (12-methyl-tridecanoyl, iso-C14) + Glycerol  (cytoplasm)
   Genes: A471_RS00820 or A471_RS21850 or A471_RS04065 or A471_RS18040
   MetaNetX MNXR80558

23. isopentadecanoyl-cardiolipin synthase, EC 2.7.8.-
   2 Phosphatidylglycerol (13-methyltetradecanoyl, iso-C15) <=> cardiolipin (13-methyl-tetradecanoyl, iso-C15) + Glycerol  (cytoplasm)
   Genes: A471_RS00820 or A471_RS21850 or A471_RS18040 or A471_RS04065
   MetaNetX MNXR80559

24. isohexadecanoyl-cardiolipin synthase, EC 2.7.8.-
   2 Phosphatidylglycerol (14-methylpentadecanoyl, iso-C16) <=> cardiolipin (14-methyl-pentadecanoyl, iso-C16) + Glycerol  (cytoplasm)
   Genes: A471_RS00820 or A471_RS21850 or A471_RS18040 or A471_RS04065
   MetaNetX MNXR80561

25. isoheptadecanoyl-cardiolipin synthase, EC 2.7.8.-
   2 Phosphatidylglycerol (15-methyl-hexadecanoyl, iso-C17) <=> cardiolipin (15-methyl-hexadecanoyl, iso-C17) + Glycerol  (cytoplasm)
   Genes: A471_RS18040 or A471_RS04065 or A471_RS21850 or A471_RS00820
   MetaNetX MNXR80556

26. Glycerol Kinase, EC 2.7.1.30
   ATP + Glycerol => ADP + Glycerol 3-phosphate + H+  (cytoplasm)
   Genes: A471_RS16880
   Rhea 21647; KEGG R00847; MetaNetX MNXR100348

27. glycerol-3-phosphate acyltransferase (C12:0), EC 2.3.1.15
   Dodecanoyl-ACP (n-C12:0ACP) + Glycerol 3-phosphate => 1-acyl-sn-glycerol 3-phosphate(2-) + acyl carrier protein  (cytoplasm)
   Genes: A471_RS11495 or (A471_RS14415 and A471_RS20190)
   MetaNetX MNXR55513

28. 1-tetradecanoyl-sn-glycerol 3-phosphate O-acyltransferase (n-C12:0), EC 2.3.1.51
   1-acyl-sn-glycerol 3-phosphate(2-) + Dodecanoyl-ACP (n-C12:0ACP) => acyl carrier protein + 1,2-didodecanoyl-sn-glycerol 3-phosphate  (cytoplasm)
   Genes: A471_RS20945 or A471_RS05690 or A471_RS12705 or A471_RS05665 or A471_RS18005 or A471_RS03335
   MetaNetX MNXR68311

29. CDP-diacylglycerol synthetase (n-C12:0), EC 2.7.7.41
   CTP + H+ + 1,2-didodecanoyl-sn-glycerol 3-phosphate => CDP-1,2-didodecanoylglycerol + Diphosphate  (cytoplasm)
   Genes: A471_RS11665 or A471_RS05660
   MetaNetX MNXR68647

30. Phosphatidylglycerol synthase (n-C12:0), EC 2.7.8.5
   CDP-1,2-didodecanoylglycerol + Glycerol 3-phosphate => CMP + H+ + Phosphatidylglycerophosphate (didodecanoyl, n-C12:0)  (cytoplasm)
   Genes: A471_RS02320 or A471_RS05685
   MetaNetX MNXR69692

31. phosphatidylglycerol phosphate phosphatase (n-C14:0), EC 3.1.3.27
   H2O + Phosphatidylglycerophosphate (didodecanoyl, n-C12:0) => Phosphatidylglycerol (didodecanoyl, n-C12:0) + phosphate  (cytoplasm)
   Genes: A471_RS11220
   MetaNetX MNXR69680

32. Phosphatidylserine syntase (n-C12:0), EC 2.7.8.8
   CDP-1,2-didodecanoylglycerol + L-serine => CMP + H+ + phosphatidylserine (didodecanoyl, n-C12:0)  (cytoplasm)
   Genes: A471_RS09135
   MetaNetX MNXR69812

33. Phosphatidylserine decarboxylase (n-C12:0), EC 4.1.1.65
   H+ + phosphatidylserine (didodecanoyl, n-C12:0) => CO2 + phosphatidylethanolamine (didodecanoyl, n-C12:0)  (cytoplasm)
   Genes: A471_RS18190
   MetaNetX MNXR84034

34. Lysophospholipase L1 (2-acylglycerophosphotidate, n-C12:0), EC 3.1.1.5
   1-acyl-sn-glycerol 3-phosphate(2-) + H2O => laurate + Glycerol 3-phosphate + H+  (cytoplasm)
   Genes: A471_RS15055 or A471_RS21175
   MetaNetX MNXR3269

35. glycerol-3-phosphate acyltransferase (C14:0), EC 2.3.1.15
   Glycerol 3-phosphate + Myristoyl-ACP (n-C14:0ACP) => 1-tetradecanoyl-sn-glycerol 3-phosphate + acyl carrier protein  (cytoplasm)
   Genes: A471_RS11495 or (A471_RS14415 and A471_RS20190)
   MetaNetX MNXR69065

36. 1-tetradecanoyl-sn-glycerol 3-phosphate O-acyltransferase (n-C14:0), EC 2.3.1.51
   1-tetradecanoyl-sn-glycerol 3-phosphate + Myristoyl-ACP (n-C14:0ACP) => acyl carrier protein + 1,2-ditetradecanoyl-sn-glycerol 3-phosphate  (cytoplasm)
   Genes: A471_RS03335 or A471_RS18005 or A471_RS05665 or A471_RS12705 or A471_RS05690 or A471_RS20945
   MetaNetX MNXR81582

37. Lysophospholipase L1 (2-acylglycerophosphotidate, n-C14:0), EC 3.1.1.5
   1-tetradecanoyl-sn-glycerol 3-phosphate + H2O => Glycerol 3-phosphate + H+ + tetradecanoate (n-C14:0)  (cytoplasm)
   Genes: A471_RS15055 or A471_RS21175
   MetaNetX MNXR3270

38. glycerol-3-phosphate acyltransferase (C14:1), EC 2.3.1.15
   Glycerol 3-phosphate + cis-tetradec-7-enoyl-[acyl-carrier protein] (n-C14:1) => 1-tetradec-7-enoyl-sn-glycerol 3-phosphate + acyl carrier protein  (cytoplasm)
   Genes: A471_RS11495 or (A471_RS20190 and A471_RS14415)
   MetaNetX MNXR69066

39. 1-tetradec-7-enoyl-sn-glycerol 3-phosphate O-acyltransferase (n-C14:1), EC 2.3.1.51
   1-tetradec-7-enoyl-sn-glycerol 3-phosphate + cis-tetradec-7-enoyl-[acyl-carrier protein] (n-C14:1) => acyl carrier protein + 1,2-ditetradec-7-enoyl-sn-glycerol 3-phosphate  (cytoplasm)
   Genes: A471_RS18005 or A471_RS03335 or A471_RS05665 or A471_RS12705 or A471_RS20945 or A471_RS05690
   MetaNetX MNXR68313

40. CDP-diacylglycerol synthetase (n-C14:1), EC 2.7.7.41
   CTP + H+ + 1,2-ditetradec-7-enoyl-sn-glycerol 3-phosphate => CDP-1,2-ditetradec-7-enoylglycerol + Diphosphate  (cytoplasm)
   Genes: A471_RS11665 or A471_RS05660
   MetaNetX MNXR68649

41. Phosphatidylglycerol synthase (n-C14:1), EC 2.7.8.5
   CDP-1,2-ditetradec-7-enoylglycerol + Glycerol 3-phosphate => CMP + H+ + Phosphatidylglycerophosphate (ditetradec-7-enoyl, n-C14:1)  (cytoplasm)
   Genes: A471_RS05685 or A471_RS02320
   MetaNetX MNXR69694

42. phosphatidylglycerol phosphate phosphatase (n-C14:1), EC 3.1.3.27
   H2O + Phosphatidylglycerophosphate (ditetradec-7-enoyl, n-C14:1) => Phosphatidylglycerol (ditetradec-7-enoyl, n-C14:1) + phosphate  (cytoplasm)
   Genes: A471_RS11220
   MetaNetX MNXR94244

43. Phosphatidylserine syntase (n-C14:1), EC 2.7.8.8
   CDP-1,2-ditetradec-7-enoylglycerol + L-serine => CMP + H+ + phosphatidylserine (ditetradec-7-enoyl, n-C14:1)  (cytoplasm)
   Genes: A471_RS09135
   MetaNetX MNXR69814

44. Phosphatidylserine decarboxylase (n-C14:1), EC 4.1.1.65
   H+ + phosphatidylserine (ditetradec-7-enoyl, n-C14:1) => CO2 + phosphatidylethanolamine (ditetradec-7-enoyl, n-C14:1)  (cytoplasm)
   Genes: A471_RS18190
   MetaNetX MNXR94266

45. Lysophospholipase L1 (2-acylglycerophosphotidate, n-C14:1), EC 3.1.1.5
   1-tetradec-7-enoyl-sn-glycerol 3-phosphate + H2O => Glycerol 3-phosphate + H+ + tetradecenoate (n-C14:1)  (cytoplasm)
   Genes: A471_RS15055 or A471_RS21175
   MetaNetX MNXR69333

46. glycerol-3-phosphate acyltransferase (C16:0), EC 2.3.1.15
   Glycerol 3-phosphate + Palmitoyl-ACP (n-C16:0ACP) => 1-hexadecanoyl-sn-glycerol 3-phosphate + acyl carrier protein  (cytoplasm)
   Genes: A471_RS11495 or (A471_RS20190 and A471_RS14415)
   MetaNetX MNXR69067

47. palmitoyl-1-acylglycerol-3-phosphate O-acyltransferase, EC 2.3.1.51
   1-hexadecanoyl-sn-glycerol 3-phosphate + Palmitoyl-CoA (n-C16:0CoA) => CoA + 1,2-dihexadecanoyl-sn-glycerol 3-phosphate  (cytoplasm)
   Genes: A471_RS18005 or A471_RS03335 or A471_RS05665 or A471_RS12705 or A471_RS05690 or A471_RS20945
   MetaNetX MNXR94332

48. CDP-diacylglycerol synthetase (n-C16:0), EC 2.7.7.41
   CTP + H+ + 1,2-dihexadecanoyl-sn-glycerol 3-phosphate => CDP-1,2-dihexadecanoylglycerol + Diphosphate  (cytoplasm)
   Genes: A471_RS11665 or A471_RS05660
   MetaNetX MNXR82153

49. Phosphatidylglycerol synthase (n-C16:0), EC 2.7.8.5
   CDP-1,2-dihexadecanoylglycerol + Glycerol 3-phosphate => CMP + H+ + Phosphatidylglycerophosphate (dihexadecanoyl, n-C16:0)  (cytoplasm)
   Genes: A471_RS02320 or A471_RS05685
   MetaNetX MNXR69695

50. phosphatidylglycerol phosphate phosphatase (n-C16:0), EC 3.1.3.27
   H2O + Phosphatidylglycerophosphate (dihexadecanoyl, n-C16:0) => Phosphatidylglycerol (dihexadecanoyl, n-C16:0) + phosphate  (cytoplasm)
   Genes: A471_RS11220
   MetaNetX MNXR69683

51. Phosphatidylserine syntase (n-C16:0), EC 2.7.8.8
   CDP-1,2-dihexadecanoylglycerol + L-serine => CMP + H+ + phosphatidylserine (dihexadecanoyl, n-C16:0)  (cytoplasm)
   Genes: A471_RS09135
   MetaNetX MNXR69815

52. Phosphatidylserine decarboxylase (n-C16:0), EC 4.1.1.65
   H+ + phosphatidylserine (dihexadecanoyl, n-C16:0) => CO2 + phosphatidylethanolamine (dihexadecanoyl, n-C16:0)  (cytoplasm)
   Genes: A471_RS18190
   MetaNetX MNXR69804

53. 1-hexadecanoyl-sn-glycerol 3-phosphate O-acyltransferase (n-C16:0), EC 2.3.1.51
   1-hexadecanoyl-sn-glycerol 3-phosphate + Palmitoyl-ACP (n-C16:0ACP) => acyl carrier protein + 1,2-dihexadecanoyl-sn-glycerol 3-phosphate  (cytoplasm)
   Genes: A471_RS20945 or A471_RS05690 or A471_RS12705 or A471_RS05665 or A471_RS18005 or A471_RS03335
   MetaNetX MNXR81583

54. Lysophospholipase L1 (2-acylglycerophosphotidate, n-C16:0), EC 3.1.1.5
   1-hexadecanoyl-sn-glycerol 3-phosphate + H2O => Glycerol 3-phosphate + H+ + Hexadecanoate (n-C16:0)  (cytoplasm)
   Genes: A471_RS15055 or A471_RS21175
   MetaNetX MNXR69334

55. glycerol-3-phosphate acyltransferase (C16:1), EC 2.3.1.15
   Glycerol 3-phosphate + cis-hexadec-9-enoyl-[acyl-carrier protein] (n-C16:1) => 1-hexadec-9-enoyl-sn-glycerol 3-phosphate + acyl carrier protein  (cytoplasm)
   Genes: A471_RS11495 or (A471_RS20190 and A471_RS14415)
   MetaNetX MNXR82925

56. 1-hexadec-7-enoyl-sn-glycerol 3-phosphate O-acyltransferase (n-C16:1), EC 2.3.1.51
   1-hexadec-9-enoyl-sn-glycerol 3-phosphate + cis-hexadec-9-enoyl-[acyl-carrier protein] (n-C16:1) => acyl carrier protein + 1,2-dihexadec-9-enoyl-sn-glycerol 3-phosphate  (cytoplasm)
   Genes: A471_RS20945 or A471_RS05690 or A471_RS12705 or A471_RS05665 or A471_RS03335 or A471_RS18005
   MetaNetX MNXR81585

57. CDP-diacylglycerol synthetase (n-C16:1), EC 2.7.7.41
   CTP + H+ + 1,2-dihexadec-9-enoyl-sn-glycerol 3-phosphate => CDP-1,2-dihexadec-9-enoylglycerol + Diphosphate  (cytoplasm)
   Genes: A471_RS05660 or A471_RS11665
   MetaNetX MNXR68652

58. Phosphatidylglycerol synthase (n-C16:1), EC 2.7.8.5
   CDP-1,2-dihexadec-9-enoylglycerol + Glycerol 3-phosphate => CMP + H+ + Phosphatidylglycerophosphate (dihexadec-9-enoyl, n-C16:1)  (cytoplasm)
   Genes: A471_RS05685 or A471_RS02320
   MetaNetX MNXR69697

59. phosphatidylglycerol phosphate phosphatase (n-C16:1), EC 3.1.3.27
   H2O + Phosphatidylglycerophosphate (dihexadec-9-enoyl, n-C16:1) => Phosphatidylglycerol (dihexadec-9-enoyl, n-C16:1) + phosphate  (cytoplasm)
   Genes: A471_RS11220
   MetaNetX MNXR69685

60. Phosphatidylserine syntase (n-C16:1), EC 2.7.8.8
   CDP-1,2-dihexadec-9-enoylglycerol + L-serine => CMP + H+ + phosphatidylserine (dihexadec-9-enoyl, n-C16:1)  (cytoplasm)
   Genes: A471_RS09135
   MetaNetX MNXR69816

61. Phosphatidylserine decarboxylase (n-C16:1), EC 4.1.1.65
   H+ + phosphatidylserine (dihexadec-9-enoyl, n-C16:1) => CO2 + phosphatidylethanolamine (dihexadec-9enoyl, n-C16:1)  (cytoplasm)
   Genes: A471_RS18190
   MetaNetX MNXR84036

62. Lysophospholipase L1 (2-acylglycerophosphotidate, n-C16:1), EC 3.1.1.5
   1-hexadec-9-enoyl-sn-glycerol 3-phosphate + H2O => Glycerol 3-phosphate + H+ + Hexadecenoate (n-C16:1)  (cytoplasm)
   Genes: A471_RS21175 or A471_RS15055
   MetaNetX MNXR80380

63. glycerol-3-phosphate acyltransferase (C18:0), EC 2.3.1.15
   Glycerol 3-phosphate + Octadecanoyl-ACP (n-C18:0ACP) => 1-octadecanoyl-sn-glycerol 3-phosphate + acyl carrier protein  (cytoplasm)
   Genes: A471_RS11495 or (A471_RS20190 and A471_RS14415)
   MetaNetX MNXR82926

64. stearoyl-1-acylglycerol-3-phosphate O-acyltransferase, EC 2.3.1.51
   1-octadecanoyl-sn-glycerol 3-phosphate + Stearoyl-CoA (n-C18:0CoA) => CoA + 1,2-dioctadecanoyl-sn-glycerol 3-phosphate  (cytoplasm)
   Genes: A471_RS12705 or A471_RS20945 or A471_RS05690 or A471_RS18005 or A471_RS03335 or A471_RS05665
   MetaNetX MNXR94334

65. CDP-diacylglycerol synthetase (n-C18:0), EC 2.7.7.41
   CTP + H+ + 1,2-dioctadecanoyl-sn-glycerol 3-phosphate => CDP-1,2-dioctadecanoylglycerol + Diphosphate  (cytoplasm)
   Genes: A471_RS11665 or A471_RS05660
   MetaNetX MNXR82154

66. Phosphatidylglycerol synthase (n-C18:0), EC 2.7.8.5
   CDP-1,2-dioctadecanoylglycerol + Glycerol 3-phosphate => CMP + H+ + Phosphatidylglycerophosphate (dioctadecanoyl, n-C18:0)  (cytoplasm)
   Genes: A471_RS02320 or A471_RS05685
   MetaNetX MNXR69698

67. phosphatidylglycerol phosphate phosphatase (n-C18:0), EC 3.1.3.27
   H2O + Phosphatidylglycerophosphate (dioctadecanoyl, n-C18:0) => Phosphatidylglycerol (dioctadecanoyl, n-C18:0) + phosphate  (cytoplasm)
   Genes: A471_RS11220
   MetaNetX MNXR69686

68. Phosphatidylserine syntase (n-C18:0), EC 2.7.8.8
   CDP-1,2-dioctadecanoylglycerol + L-serine => CMP + H+ + phosphatidylserine (dioctadecanoyl, n-C18:0)  (cytoplasm)
   Genes: A471_RS09135
   MetaNetX MNXR69817

69. Phosphatidylserine decarboxylase (n-C18:0), EC 4.1.1.65
   H+ + phosphatidylserine (dioctadecanoyl, n-C18:0) => CO2 + phosphatidylethanolamine (dioctadecanoyl, n-C18:0)  (cytoplasm)
   Genes: A471_RS18190
   MetaNetX MNXR69806

70. 1-octadecanoyl-sn-glycerol 3-phosphate O-acyltransferase (n-C18:0), EC 2.3.1.51
   1-octadecanoyl-sn-glycerol 3-phosphate + Octadecanoyl-ACP (n-C18:0ACP) => acyl carrier protein + 1,2-dioctadecanoyl-sn-glycerol 3-phosphate  (cytoplasm)
   Genes: A471_RS05665 or A471_RS03335 or A471_RS18005 or A471_RS05690 or A471_RS20945 or A471_RS12705
   MetaNetX MNXR81586

71. Lysophospholipase L1 (2-acylglycerophosphotidate, n-C18:0), EC 3.1.1.5
   1-octadecanoyl-sn-glycerol 3-phosphate + H2O => Glycerol 3-phosphate + H+ + octadecanoate (n-C18:0)  (cytoplasm)
   Genes: A471_RS15055 or A471_RS21175
   MetaNetX MNXR69336

72. glycerol-3-phosphate acyltransferase (C18:1), EC 2.3.1.15
   Glycerol 3-phosphate + cis-octadec-11-enoyl-[acyl-carrier protein] (n-C18:1) => 1-octadec-11-enoyl-sn-glycerol 3-phosphate + acyl carrier protein  (cytoplasm)
   Genes: A471_RS11495 or (A471_RS20190 and A471_RS14415)
   MetaNetX MNXR82928

73. 1-octadec-7-enoyl-sn-glycerol 3-phosphate O-acyltransferase (n-C18:1), EC 2.3.1.51
   1-octadec-11-enoyl-sn-glycerol 3-phosphate + cis-octadec-11-enoyl-[acyl-carrier protein] (n-C18:1) => acyl carrier protein + 1,2-dioctadec-11-enoyl-sn-glycerol 3-phosphate  (cytoplasm)
   Genes: A471_RS12705 or A471_RS20945 or A471_RS05690 or A471_RS03335 or A471_RS18005 or A471_RS05665
   MetaNetX MNXR81588

74. CDP-diacylglycerol synthetase (n-C18:1), EC 2.7.7.41
   CTP + H+ + 1,2-dioctadec-11-enoyl-sn-glycerol 3-phosphate => CDP-1,2-dioctadec-11-enoylglycerol + Diphosphate  (cytoplasm)
   Genes: A471_RS11665 or A471_RS05660
   MetaNetX MNXR68654

75. Phosphatidylglycerol synthase (n-C18:1), EC 2.7.8.5
   CDP-1,2-dioctadec-11-enoylglycerol + Glycerol 3-phosphate => CMP + H+ + Phosphatidylglycerophosphate (dioctadec-11-enoyl, n-C18:1)  (cytoplasm)
   Genes: A471_RS05685 or A471_RS02320
   MetaNetX MNXR69699

76. phosphatidylglycerol phosphate phosphatase (n-C18:1), EC 3.1.3.27
   H2O + Phosphatidylglycerophosphate (dioctadec-11-enoyl, n-C18:1) => Phosphatidylglycerol (dioctadec-11-enoyl, n-C18:1) + phosphate  (cytoplasm)
   Genes: A471_RS11220
   MetaNetX MNXR69687

77. Phosphatidylserine syntase (n-C18:1), EC 2.7.8.8
   CDP-1,2-dioctadec-11-enoylglycerol + L-serine => CMP + H+ + phosphatidylserine (dioctadec-11-enoyl, n-C18:1)  (cytoplasm)
   Genes: A471_RS09135
   MetaNetX MNXR69818

78. Phosphatidylserine decarboxylase (n-C18:1), EC 4.1.1.65
   H+ + phosphatidylserine (dioctadec-11-enoyl, n-C18:1) => CO2 + phosphatidylethanolamine (dioctadec-11-enoyl, n-C18:1)  (cytoplasm)
   Genes: A471_RS18190
   MetaNetX MNXR69807

79. Lysophospholipase L1 (2-acylglycerophosphotidate, n-C18:1), EC 3.1.1.5
   1-octadec-11-enoyl-sn-glycerol 3-phosphate + H2O => Glycerol 3-phosphate + H+ + octadecenoate (n-C18:1)  (cytoplasm)
   Genes: A471_RS21175 or A471_RS15055
   MetaNetX MNXR69337

80. anteisopentadecanoyl-glycerol-3-phosphate O-acyltransferase, EC 2.3.1.15
   fa4coa,Anteiso-C15:0 CoA Anteisopentadecanoyl-CoA + Glycerol 3-phosphate + H+ => 1-anteisopentadecanoyl-sn-glycerol 3-phosphate (12-methyl-tetradecanoyl, anteiso-C15) + CoA  (cytoplasm)
   Genes: A471_RS11495 or (A471_RS20190 and A471_RS14415)
   MetaNetX MNXR28666

81. anteisopentadecanoyl-1-acylglycerol-3-phosphate O-acyltransferase, EC 2.3.1.51
   1-anteisopentadecanoyl-sn-glycerol 3-phosphate (12-methyl-tetradecanoyl, anteiso-C15) + fa4coa,Anteiso-C15:0 CoA Anteisopentadecanoyl-CoA => CoA + H+ + 1,2-dianteisopentadecanoyl-sn-glycerol 3-phosphate (12-methyl-tetradecanoyl, anteiso-C15)  (cytoplasm)
   Genes: A471_RS12705 or A471_RS20945 or A471_RS05690 or A471_RS18005 or A471_RS03335 or A471_RS05665
   MetaNetX MNXR28675

82. anteisopentadecanoyl-phosphatidate cytidylyltransferase, EC 2.7.7.41
   CTP + H+ + 1,2-dianteisopentadecanoyl-sn-glycerol 3-phosphate (12-methyl-tetradecanoyl, anteiso-C15) => CDP-1,2-dianteisopentadecanoylglycerol (12-methyl-tetradecanoyl, anteiso-C15) + Diphosphate  (cytoplasm)
   Genes: A471_RS11665 or A471_RS05660
   MetaNetX MNXR80505

83. anteisopentadecanoyl-CDPdiacylglycerolsn-glycerol-3-phosphate 3-phosphatidyltransferase, EC 2.7.8.5
   CDP-1,2-dianteisopentadecanoylglycerol (12-methyl-tetradecanoyl, anteiso-C15) + Glycerol 3-phosphate => CMP + H+ + Phosphatidylglycerophosphate (12-methyl-tetradecanoyl, anteiso-C15)  (cytoplasm)
   Genes: A471_RS05685 or A471_RS02320
   MetaNetX MNXR28720

84. anteisopentadecanoyl-Phosphatidylglycerophosphate phosphohydrolase, EC 3.1.3.27
   H2O + Phosphatidylglycerophosphate (12-methyl-tetradecanoyl, anteiso-C15) => Phosphatidylglycerol (12-methyl-tetradecanoyl, anteiso-C15) + phosphate  (cytoplasm)
   Genes: A471_RS11220
   MetaNetX MNXR28726

85. anteisopentadecanoyl-CDPdiacylglycerol-serine O-phosphatidyltransferase, EC 2.7.8.8
   CDP-1,2-dianteisopentadecanoylglycerol (12-methyl-tetradecanoyl, anteiso-C15) + L-serine => CMP + H+ + Phosphatidylserine (12-methyl-tetradecanoyl, anteiso-C15)  (cytoplasm)
   Genes: A471_RS09135
   MetaNetX MNXR28687

86. anteisopentadecanoyl-phosphatidylserine decarboxylase, EC 4.1.1.65
   H+ + Phosphatidylserine (12-methyl-tetradecanoyl, anteiso-C15) => CO2 + Phosphatidylethanolamine (12-methyl-tetradecanoyl, anteiso-C15)  (cytoplasm)
   Genes: A471_RS18190
   MetaNetX MNXR28693

87. anteisoheptadecanoyl-glycerol-3-phosphate O-acyltransferase, EC 2.3.1.15
   fa12coa,Anteiso-C17:0 CoA Anteisoheptadecanoyl-CoA + Glycerol 3-phosphate => 1-anteisoheptadecanoyl-sn-glycerol 3-phosphate (14-methyl-hexadecanoyl, anteiso-C17) + CoA  (cytoplasm)
   Genes: A471_RS11495 or (A471_RS20190 and A471_RS14415)
   MetaNetX MNXR28663

88. anteisoheptadecanoyl-1-acylglycerol-3-phosphate O-acyltransferase, EC 2.3.1.51
   1-anteisoheptadecanoyl-sn-glycerol 3-phosphate (14-methyl-hexadecanoyl, anteiso-C17) + fa12coa,Anteiso-C17:0 CoA Anteisoheptadecanoyl-CoA => CoA + 1,2-dianteisoheptadecanoyl-sn-glycerol 3-phosphate (14-methyl-hexadecanoyl, anteiso-C17)  (cytoplasm)
   Genes: A471_RS20945 or A471_RS05690 or A471_RS12705 or A471_RS05665 or A471_RS18005 or A471_RS03335
   MetaNetX MNXR28671

89. anteisoheptadecanoyl-phosphatidate cytidylyltransferase, EC 2.7.7.41
   CTP + H+ + 1,2-dianteisoheptadecanoyl-sn-glycerol 3-phosphate (14-methyl-hexadecanoyl, anteiso-C17) => CDP-1,2-dianteisoheptadecanoylglycerol (14-methyl-hexadecanoyl, anteiso-C17) + Diphosphate  (cytoplasm)
   Genes: A471_RS11665 or A471_RS05660
   MetaNetX MNXR80502

90. anteisoheptadecanoyl-CDPdiacylglycerolsn-glycerol-3-phosphate 3-phosphatidyltransferase, EC 2.7.8.5
   CDP-1,2-dianteisoheptadecanoylglycerol (14-methyl-hexadecanoyl, anteiso-C17) + Glycerol 3-phosphate => CMP + H+ + Phosphatidylglycerophosphate (14-methyl-hexadecanoyl, anteiso-C17)  (cytoplasm)
   Genes: A471_RS05685 or A471_RS02320
   MetaNetX MNXR28717

91. anteisoheptadecanoyl-Phosphatidylglycerophosphate phosphohydrolase, EC 3.1.3.27
   H2O + Phosphatidylglycerophosphate (14-methyl-hexadecanoyl, anteiso-C17) => Phosphatidylglycerol (14-methyl-hexadecanoyl, anteiso-C17) + phosphate  (cytoplasm)
   Genes: A471_RS11220
   MetaNetX MNXR28723